yHMPu5000034710_Kluyveromyces_dobzhanskii (Yeast-Species-GEMs, models): Glycerophospholipid metabolism (part 3 of 5)
Organism: The Consensus Genome-Scale Metabolic Model of Yeast
572 reactions and 40 genes.

228. MLCL (2-18:1, 3-16:0, 4-16:1):PC (1-18:1, 2-16:1) acyltransferase, mitochondrial membrane (r_2671), EC 2.3.1.23
   monolysocardiolipin (2-18:1, 3-16:0, 4-16:1) + phosphatidylcholine (1-18:1, 2-16:1) <=> cardiolipin (1-16:1, 2-18:1, 3-16:0, 4-16:1) + 1-acylglycerophosphocholine (18:1)  (mitochondrial membrane)
   Genes: TAZ1 [A0A0A8L2M8_9SACH]

229. MLCL (2-18:1, 3-16:0, 4-16:1):PC (1-16:0, 2-16:1) acyltransferase, mitochondrial membrane (r_2668), EC 2.3.1.23
   monolysocardiolipin (2-18:1, 3-16:0, 4-16:1) + phosphatidylcholine (1-16:0, 2-16:1) <=> cardiolipin (1-16:1, 2-18:1, 3-16:0, 4-16:1) + 1-acylglycerophosphocholine (16:0)  (mitochondrial membrane)
   Genes: TAZ1 [A0A0A8L2M8_9SACH]

230. MLCL (2-18:1, 3-16:0, 4-16:1):PC (1-18:0, 2-16:1) acyltransferase, mitochondrial membrane (r_2670), EC 2.3.1.23
   monolysocardiolipin (2-18:1, 3-16:0, 4-16:1) + phosphatidylcholine (1-18:0, 2-16:1) <=> cardiolipin (1-16:1, 2-18:1, 3-16:0, 4-16:1) + 1-acylglycerophosphocholine (18:0)  (mitochondrial membrane)
   Genes: TAZ1 [A0A0A8L2M8_9SACH]

231. MLCL (2-18:1, 3-16:0, 4-16:1):PC (1-18:0, 2-18:1) acyltransferase, mitochondrial membrane (r_2674), EC 2.3.1.23
   monolysocardiolipin (2-18:1, 3-16:0, 4-16:1) + phosphatidylcholine (1-18:0, 2-18:1) <=> 1-acylglycerophosphocholine (18:0) + cardiolipin (1-18:1, 2-18:1, 3-16:0, 4-16:1)  (mitochondrial membrane)
   Genes: TAZ1 [A0A0A8L2M8_9SACH]

232. MLCL (2-18:1, 3-16:1, 4-16:1):PC (1-18:0, 2-18:1) acyltransferase, mitochondrial membrane (r_2682), EC 2.3.1.23
   monolysocardiolipin (2-18:1, 3-16:1, 4-16:1) + phosphatidylcholine (1-18:0, 2-18:1) <=> 1-acylglycerophosphocholine (18:0) + cardiolipin (1-18:1, 2-18:1, 3-16:1, 4-16:1)  (mitochondrial membrane)
   Genes: TAZ1 [A0A0A8L2M8_9SACH]

233. MLCL (2-18:1, 3-18:0, 4-16:1):PC (1-18:0, 2-16:1) acyltransferase, mitochondrial membrane (r_2686), EC 2.3.1.23
   monolysocardiolipin (2-18:1, 3-18:0, 4-16:1) + phosphatidylcholine (1-18:0, 2-16:1) <=> cardiolipin (1-16:1, 2-18:1, 3-18:0, 4-16:1) + 1-acylglycerophosphocholine (18:0)  (mitochondrial membrane)
   Genes: TAZ1 [A0A0A8L2M8_9SACH]

234. CL (1-16:1, 2-18:1, 3-18:0, 4-16:1) phospholipase (3-position), mitochondrial membrane (r_2618), EC 3.5.1.-
   H2O + cardiolipin (1-16:1, 2-18:1, 3-18:0, 4-16:1) => H+ + stearate + monolysocardiolipin (1-16:1, 2-18:1, 4-16:1)  (mitochondrial membrane)
   Genes: CLD1 [A0A0A8LCN2_9SACH]

235. MLCL (1-16:1, 2-18:1, 4-16:1):PC (1-16:0, 2-18:1) acyltransferase, mitochondrial membrane (r_2800), EC 2.3.1.23
   monolysocardiolipin (1-16:1, 2-18:1, 4-16:1) + phosphatidylcholine (1-16:0, 2-18:1) <=> cardiolipin (1-16:1, 2-18:1, 3-18:1, 4-16:1) + 1-acylglycerophosphocholine (16:0)  (mitochondrial membrane)
   Genes: TAZ1 [A0A0A8L2M8_9SACH]

236. MLCL (2-18:1, 3-18:1, 4-16:1):PC (1-16:0, 2-16:1) acyltransferase, mitochondrial membrane (r_2692), EC 2.3.1.23
   monolysocardiolipin (2-18:1, 3-18:1, 4-16:1) + phosphatidylcholine (1-16:0, 2-16:1) <=> cardiolipin (1-16:1, 2-18:1, 3-18:1, 4-16:1) + 1-acylglycerophosphocholine (16:0)  (mitochondrial membrane)
   Genes: TAZ1 [A0A0A8L2M8_9SACH]

237. MLCL (2-18:1, 3-18:1, 4-16:1):PC (1-16:1, 2-16:1) acyltransferase, mitochondrial membrane (r_2693), EC 2.3.1.23
   monolysocardiolipin (2-18:1, 3-18:1, 4-16:1) + phosphatidylcholine (1-16:1, 2-16:1) <=> cardiolipin (1-16:1, 2-18:1, 3-18:1, 4-16:1) + 1-acylglycerophosphocholine (16:1)  (mitochondrial membrane)
   Genes: TAZ1 [A0A0A8L2M8_9SACH]

238. MLCL (2-18:1, 3-18:1, 4-16:1):PC (1-18:0, 2-16:1) acyltransferase, mitochondrial membrane (r_2694), EC 2.3.1.23
   monolysocardiolipin (2-18:1, 3-18:1, 4-16:1) + phosphatidylcholine (1-18:0, 2-16:1) <=> cardiolipin (1-16:1, 2-18:1, 3-18:1, 4-16:1) + 1-acylglycerophosphocholine (18:0)  (mitochondrial membrane)
   Genes: TAZ1 [A0A0A8L2M8_9SACH]

239. MLCL (2-18:1, 3-18:1, 4-16:1):PC (1-18:1, 2-16:1) acyltransferase, mitochondrial membrane (r_2695), EC 2.3.1.23
   monolysocardiolipin (2-18:1, 3-18:1, 4-16:1) + phosphatidylcholine (1-18:1, 2-16:1) <=> cardiolipin (1-16:1, 2-18:1, 3-18:1, 4-16:1) + 1-acylglycerophosphocholine (18:1)  (mitochondrial membrane)
   Genes: TAZ1 [A0A0A8L2M8_9SACH]

240. MLCL (1-16:1, 2-18:1, 4-16:1):PC (1-16:1, 2-18:1) acyltransferase, mitochondrial membrane (r_2801), EC 2.3.1.23
   monolysocardiolipin (1-16:1, 2-18:1, 4-16:1) + phosphatidylcholine (1-16:1, 2-18:1) <=> cardiolipin (1-16:1, 2-18:1, 3-18:1, 4-16:1) + 1-acylglycerophosphocholine (16:1)  (mitochondrial membrane)
   Genes: TAZ1 [A0A0A8L2M8_9SACH]

241. MLCL (1-16:1, 2-18:1, 4-16:1):PC (1-18:0, 2-18:1) acyltransferase, mitochondrial membrane (r_2802), EC 2.3.1.23
   monolysocardiolipin (1-16:1, 2-18:1, 4-16:1) + phosphatidylcholine (1-18:0, 2-18:1) <=> cardiolipin (1-16:1, 2-18:1, 3-18:1, 4-16:1) + 1-acylglycerophosphocholine (18:0)  (mitochondrial membrane)
   Genes: TAZ1 [A0A0A8L2M8_9SACH]

242. MLCL (1-16:1, 2-18:1, 4-16:1):PC (1-18:1, 2-18:1) acyltransferase, mitochondrial membrane (r_2803), EC 2.3.1.23
   monolysocardiolipin (1-16:1, 2-18:1, 4-16:1) + phosphatidylcholine (1-18:1, 2-18:1) <=> cardiolipin (1-16:1, 2-18:1, 3-18:1, 4-16:1) + 1-acylglycerophosphocholine (18:1)  (mitochondrial membrane)
   Genes: TAZ1 [A0A0A8L2M8_9SACH]

243. MLCL (2-18:1, 3-16:0, 4-16:1):PC (1-18:1, 2-18:1) acyltransferase, mitochondrial membrane (r_2675), EC 2.3.1.23
   monolysocardiolipin (2-18:1, 3-16:0, 4-16:1) + phosphatidylcholine (1-18:1, 2-18:1) <=> 1-acylglycerophosphocholine (18:1) + cardiolipin (1-18:1, 2-18:1, 3-16:0, 4-16:1)  (mitochondrial membrane)
   Genes: TAZ1 [A0A0A8L2M8_9SACH]

244. MLCL (2-18:1, 3-16:1, 4-16:1):PC (1-18:1, 2-18:1) acyltransferase, mitochondrial membrane (r_2683), EC 2.3.1.23
   monolysocardiolipin (2-18:1, 3-16:1, 4-16:1) + phosphatidylcholine (1-18:1, 2-18:1) <=> 1-acylglycerophosphocholine (18:1) + cardiolipin (1-18:1, 2-18:1, 3-16:1, 4-16:1)  (mitochondrial membrane)
   Genes: TAZ1 [A0A0A8L2M8_9SACH]

245. MLCL (2-18:1, 3-18:0, 4-16:1):PC (1-18:1, 2-16:1) acyltransferase, mitochondrial membrane (r_2687), EC 2.3.1.23
   monolysocardiolipin (2-18:1, 3-18:0, 4-16:1) + phosphatidylcholine (1-18:1, 2-16:1) <=> cardiolipin (1-16:1, 2-18:1, 3-18:0, 4-16:1) + 1-acylglycerophosphocholine (18:1)  (mitochondrial membrane)
   Genes: TAZ1 [A0A0A8L2M8_9SACH]

246. MLCL (2-18:1, 3-18:0, 4-16:1):PC (1-16:0, 2-16:1) acyltransferase, mitochondrial membrane (r_2684), EC 2.3.1.23
   monolysocardiolipin (2-18:1, 3-18:0, 4-16:1) + phosphatidylcholine (1-16:0, 2-16:1) <=> cardiolipin (1-16:1, 2-18:1, 3-18:0, 4-16:1) + 1-acylglycerophosphocholine (16:0)  (mitochondrial membrane)
   Genes: TAZ1 [A0A0A8L2M8_9SACH]

247. MLCL (2-18:1, 3-18:0, 4-16:1):PC (1-16:1, 2-16:1) acyltransferase, mitochondrial membrane (r_2685), EC 2.3.1.23
   monolysocardiolipin (2-18:1, 3-18:0, 4-16:1) + phosphatidylcholine (1-16:1, 2-16:1) <=> cardiolipin (1-16:1, 2-18:1, 3-18:0, 4-16:1) + 1-acylglycerophosphocholine (16:1)  (mitochondrial membrane)
   Genes: TAZ1 [A0A0A8L2M8_9SACH]

248. MLCL (2-18:1, 3-16:0, 4-16:1):PC (1-16:1, 2-18:1) acyltransferase, mitochondrial membrane (r_2673), EC 2.3.1.23
   monolysocardiolipin (2-18:1, 3-16:0, 4-16:1) + phosphatidylcholine (1-16:1, 2-18:1) <=> 1-acylglycerophosphocholine (16:1) + cardiolipin (1-18:1, 2-18:1, 3-16:0, 4-16:1)  (mitochondrial membrane)
   Genes: TAZ1 [A0A0A8L2M8_9SACH]

249. MLCL (2-18:1, 3-16:1, 4-16:1):PC (1-16:1, 2-18:1) acyltransferase, mitochondrial membrane (r_2681), EC 2.3.1.23
   monolysocardiolipin (2-18:1, 3-16:1, 4-16:1) + phosphatidylcholine (1-16:1, 2-18:1) <=> 1-acylglycerophosphocholine (16:1) + cardiolipin (1-18:1, 2-18:1, 3-16:1, 4-16:1)  (mitochondrial membrane)
   Genes: TAZ1 [A0A0A8L2M8_9SACH]

250. MLCL (2-18:1, 3-18:0, 4-16:1):PC (1-16:1, 2-18:1) acyltransferase, mitochondrial membrane (r_2689), EC 2.3.1.23
   monolysocardiolipin (2-18:1, 3-18:0, 4-16:1) + phosphatidylcholine (1-16:1, 2-18:1) <=> 1-acylglycerophosphocholine (16:1) + cardiolipin (1-18:1, 2-18:1, 3-18:0, 4-16:1)  (mitochondrial membrane)
   Genes: TAZ1 [A0A0A8L2M8_9SACH]

251. MLCL (2-18:1, 3-18:1, 4-16:1):PC (1-16:1, 2-18:1) acyltransferase, mitochondrial membrane (r_2697), EC 2.3.1.23
   monolysocardiolipin (2-18:1, 3-18:1, 4-16:1) + phosphatidylcholine (1-16:1, 2-18:1) <=> 1-acylglycerophosphocholine (16:1) + cardiolipin (1-18:1, 2-18:1, 3-18:1, 4-16:1)  (mitochondrial membrane)
   Genes: TAZ1 [A0A0A8L2M8_9SACH]

252. MLCL (2-18:1, 3-16:0, 4-18:1):PC (1-16:1, 2-16:1) acyltransferase, mitochondrial membrane (r_2701), EC 2.3.1.23
   monolysocardiolipin (2-18:1, 3-16:0, 4-18:1) + phosphatidylcholine (1-16:1, 2-16:1) <=> cardiolipin (1-16:1, 2-18:1, 3-16:0, 4-18:1) + 1-acylglycerophosphocholine (16:1)  (mitochondrial membrane)
   Genes: TAZ1 [A0A0A8L2M8_9SACH]

253. CL (1-16:1, 2-18:1, 3-16:0, 4-18:1) phospholipase (3-position), mitochondrial membrane (r_2619), EC 3.5.1.-
   H2O + cardiolipin (1-16:1, 2-18:1, 3-16:0, 4-18:1) => H+ + palmitate + monolysocardiolipin (1-16:1, 2-18:1, 4-18:1)  (mitochondrial membrane)
   Genes: CLD1 [A0A0A8LCN2_9SACH]

254. MLCL (1-16:1, 2-18:1, 4-18:1):PC (1-16:0, 2-16:1) acyltransferase, mitochondrial membrane (r_2804), EC 2.3.1.23
   monolysocardiolipin (1-16:1, 2-18:1, 4-18:1) + phosphatidylcholine (1-16:0, 2-16:1) <=> cardiolipin (1-16:1, 2-18:1, 3-16:1, 4-18:1) + 1-acylglycerophosphocholine (16:0)  (mitochondrial membrane)
   Genes: TAZ1 [A0A0A8L2M8_9SACH]

255. MLCL (2-18:1, 3-16:1, 4-18:1):PC (1-16:0, 2-16:1) acyltransferase, mitochondrial membrane (r_2708), EC 2.3.1.23
   monolysocardiolipin (2-18:1, 3-16:1, 4-18:1) + phosphatidylcholine (1-16:0, 2-16:1) <=> cardiolipin (1-16:1, 2-18:1, 3-16:1, 4-18:1) + 1-acylglycerophosphocholine (16:0)  (mitochondrial membrane)
   Genes: TAZ1 [A0A0A8L2M8_9SACH]

256. MLCL (2-18:1, 3-16:1, 4-18:1):PC (1-16:1, 2-16:1) acyltransferase, mitochondrial membrane (r_2709), EC 2.3.1.23
   monolysocardiolipin (2-18:1, 3-16:1, 4-18:1) + phosphatidylcholine (1-16:1, 2-16:1) <=> cardiolipin (1-16:1, 2-18:1, 3-16:1, 4-18:1) + 1-acylglycerophosphocholine (16:1)  (mitochondrial membrane)
   Genes: TAZ1 [A0A0A8L2M8_9SACH]

257. MLCL (2-18:1, 3-16:1, 4-18:1):PC (1-18:0, 2-16:1) acyltransferase, mitochondrial membrane (r_2710), EC 2.3.1.23
   monolysocardiolipin (2-18:1, 3-16:1, 4-18:1) + phosphatidylcholine (1-18:0, 2-16:1) <=> cardiolipin (1-16:1, 2-18:1, 3-16:1, 4-18:1) + 1-acylglycerophosphocholine (18:0)  (mitochondrial membrane)
   Genes: TAZ1 [A0A0A8L2M8_9SACH]

258. MLCL (2-18:1, 3-16:1, 4-18:1):PC (1-18:1, 2-16:1) acyltransferase, mitochondrial membrane (r_2711), EC 2.3.1.23
   monolysocardiolipin (2-18:1, 3-16:1, 4-18:1) + phosphatidylcholine (1-18:1, 2-16:1) <=> cardiolipin (1-16:1, 2-18:1, 3-16:1, 4-18:1) + 1-acylglycerophosphocholine (18:1)  (mitochondrial membrane)
   Genes: TAZ1 [A0A0A8L2M8_9SACH]

259. MLCL (1-16:1, 2-18:1, 4-18:1):PC (1-16:1, 2-16:1) acyltransferase, mitochondrial membrane (r_2805), EC 2.3.1.23
   monolysocardiolipin (1-16:1, 2-18:1, 4-18:1) + phosphatidylcholine (1-16:1, 2-16:1) <=> cardiolipin (1-16:1, 2-18:1, 3-16:1, 4-18:1) + 1-acylglycerophosphocholine (16:1)  (mitochondrial membrane)
   Genes: TAZ1 [A0A0A8L2M8_9SACH]

260. MLCL (1-16:1, 2-18:1, 4-18:1):PC (1-18:0, 2-16:1) acyltransferase, mitochondrial membrane (r_2806), EC 2.3.1.23
   monolysocardiolipin (1-16:1, 2-18:1, 4-18:1) + phosphatidylcholine (1-18:0, 2-16:1) <=> cardiolipin (1-16:1, 2-18:1, 3-16:1, 4-18:1) + 1-acylglycerophosphocholine (18:0)  (mitochondrial membrane)
   Genes: TAZ1 [A0A0A8L2M8_9SACH]

261. MLCL (1-16:1, 2-18:1, 4-18:1):PC (1-18:1, 2-16:1) acyltransferase, mitochondrial membrane (r_2807), EC 2.3.1.23
   monolysocardiolipin (1-16:1, 2-18:1, 4-18:1) + phosphatidylcholine (1-18:1, 2-16:1) <=> cardiolipin (1-16:1, 2-18:1, 3-16:1, 4-18:1) + 1-acylglycerophosphocholine (18:1)  (mitochondrial membrane)
   Genes: TAZ1 [A0A0A8L2M8_9SACH]

262. MLCL (2-18:1, 3-18:0, 4-16:1):PC (1-18:1, 2-18:1) acyltransferase, mitochondrial membrane (r_2691), EC 2.3.1.23
   monolysocardiolipin (2-18:1, 3-18:0, 4-16:1) + phosphatidylcholine (1-18:1, 2-18:1) <=> 1-acylglycerophosphocholine (18:1) + cardiolipin (1-18:1, 2-18:1, 3-18:0, 4-16:1)  (mitochondrial membrane)
   Genes: TAZ1 [A0A0A8L2M8_9SACH]

263. MLCL (2-18:1, 3-18:1, 4-16:1):PC (1-18:1, 2-18:1) acyltransferase, mitochondrial membrane (r_2699), EC 2.3.1.23
   monolysocardiolipin (2-18:1, 3-18:1, 4-16:1) + phosphatidylcholine (1-18:1, 2-18:1) <=> 1-acylglycerophosphocholine (18:1) + cardiolipin (1-18:1, 2-18:1, 3-18:1, 4-16:1)  (mitochondrial membrane)
   Genes: TAZ1 [A0A0A8L2M8_9SACH]

264. MLCL (2-18:1, 3-16:0, 4-18:1):PC (1-18:1, 2-16:1) acyltransferase, mitochondrial membrane (r_2703), EC 2.3.1.23
   monolysocardiolipin (2-18:1, 3-16:0, 4-18:1) + phosphatidylcholine (1-18:1, 2-16:1) <=> cardiolipin (1-16:1, 2-18:1, 3-16:0, 4-18:1) + 1-acylglycerophosphocholine (18:1)  (mitochondrial membrane)
   Genes: TAZ1 [A0A0A8L2M8_9SACH]

265. MLCL (2-18:1, 3-16:0, 4-18:1):PC (1-16:0, 2-16:1) acyltransferase, mitochondrial membrane (r_2700), EC 2.3.1.23
   monolysocardiolipin (2-18:1, 3-16:0, 4-18:1) + phosphatidylcholine (1-16:0, 2-16:1) <=> cardiolipin (1-16:1, 2-18:1, 3-16:0, 4-18:1) + 1-acylglycerophosphocholine (16:0)  (mitochondrial membrane)
   Genes: TAZ1 [A0A0A8L2M8_9SACH]

266. MLCL (2-18:1, 3-16:0, 4-18:1):PC (1-18:0, 2-16:1) acyltransferase, mitochondrial membrane (r_2702), EC 2.3.1.23
   monolysocardiolipin (2-18:1, 3-16:0, 4-18:1) + phosphatidylcholine (1-18:0, 2-16:1) <=> cardiolipin (1-16:1, 2-18:1, 3-16:0, 4-18:1) + 1-acylglycerophosphocholine (18:0)  (mitochondrial membrane)
   Genes: TAZ1 [A0A0A8L2M8_9SACH]

267. MLCL (2-18:1, 3-18:0, 4-16:1):PC (1-18:0, 2-18:1) acyltransferase, mitochondrial membrane (r_2690), EC 2.3.1.23
   monolysocardiolipin (2-18:1, 3-18:0, 4-16:1) + phosphatidylcholine (1-18:0, 2-18:1) <=> 1-acylglycerophosphocholine (18:0) + cardiolipin (1-18:1, 2-18:1, 3-18:0, 4-16:1)  (mitochondrial membrane)
   Genes: TAZ1 [A0A0A8L2M8_9SACH]

268. MLCL (2-18:1, 3-18:1, 4-16:1):PC (1-18:0, 2-18:1) acyltransferase, mitochondrial membrane (r_2698), EC 2.3.1.23
   monolysocardiolipin (2-18:1, 3-18:1, 4-16:1) + phosphatidylcholine (1-18:0, 2-18:1) <=> 1-acylglycerophosphocholine (18:0) + cardiolipin (1-18:1, 2-18:1, 3-18:1, 4-16:1)  (mitochondrial membrane)
   Genes: TAZ1 [A0A0A8L2M8_9SACH]

269. MLCL (2-18:1, 3-16:0, 4-18:1):PC (1-18:0, 2-18:1) acyltransferase, mitochondrial membrane (r_2706), EC 2.3.1.23
   monolysocardiolipin (2-18:1, 3-16:0, 4-18:1) + phosphatidylcholine (1-18:0, 2-18:1) <=> 1-acylglycerophosphocholine (18:0) + cardiolipin (1-18:1, 2-18:1, 3-16:0, 4-18:1)  (mitochondrial membrane)
   Genes: TAZ1 [A0A0A8L2M8_9SACH]

270. MLCL (2-18:1, 3-16:1, 4-18:1):PC (1-18:0, 2-18:1) acyltransferase, mitochondrial membrane (r_2714), EC 2.3.1.23
   monolysocardiolipin (2-18:1, 3-16:1, 4-18:1) + phosphatidylcholine (1-18:0, 2-18:1) <=> 1-acylglycerophosphocholine (18:0) + cardiolipin (1-18:1, 2-18:1, 3-16:1, 4-18:1)  (mitochondrial membrane)
   Genes: TAZ1 [A0A0A8L2M8_9SACH]

271. MLCL (1-16:0, 2-16:1, 4-16:1):PC (1-18:0, 2-16:1) acyltransferase, mitochondrial membrane (r_2718), EC 2.3.1.23
   monolysocardiolipin (1-16:0, 2-16:1, 4-16:1) + phosphatidylcholine (1-18:0, 2-16:1) <=> cardiolipin (1-16:0, 2-16:1, 3-16:1, 4-16:1) + 1-acylglycerophosphocholine (18:0)  (mitochondrial membrane)
   Genes: TAZ1 [A0A0A8L2M8_9SACH]

272. CL (1-16:0, 2-16:1, 3-16:1, 4-16:1) phospholipase (1-position), mitochondrial membrane (r_2585), EC 3.5.1.-
   H2O + cardiolipin (1-16:0, 2-16:1, 3-16:1, 4-16:1) => H+ + palmitate + monolysocardiolipin (2-16:1, 3-16:1, 4-16:1)  (mitochondrial membrane)
   Genes: CLD1 [A0A0A8LCN2_9SACH]

273. MLCL (1-16:0, 2-16:1, 4-16:1):PC (1-16:0, 2-16:1) acyltransferase, mitochondrial membrane (r_2716), EC 2.3.1.23
   monolysocardiolipin (1-16:0, 2-16:1, 4-16:1) + phosphatidylcholine (1-16:0, 2-16:1) <=> cardiolipin (1-16:0, 2-16:1, 3-16:1, 4-16:1) + 1-acylglycerophosphocholine (16:0)  (mitochondrial membrane)
   Genes: TAZ1 [A0A0A8L2M8_9SACH]

274. MLCL (1-16:0, 2-16:1, 4-16:1):PC (1-16:1, 2-16:1) acyltransferase, mitochondrial membrane (r_2717), EC 2.3.1.23
   monolysocardiolipin (1-16:0, 2-16:1, 4-16:1) + phosphatidylcholine (1-16:1, 2-16:1) <=> cardiolipin (1-16:0, 2-16:1, 3-16:1, 4-16:1) + 1-acylglycerophosphocholine (16:1)  (mitochondrial membrane)
   Genes: TAZ1 [A0A0A8L2M8_9SACH]

275. MLCL (1-16:0, 2-16:1, 4-16:1):PC (1-18:1, 2-16:1) acyltransferase, mitochondrial membrane (r_2719), EC 2.3.1.23
   monolysocardiolipin (1-16:0, 2-16:1, 4-16:1) + phosphatidylcholine (1-18:1, 2-16:1) <=> cardiolipin (1-16:0, 2-16:1, 3-16:1, 4-16:1) + 1-acylglycerophosphocholine (18:1)  (mitochondrial membrane)
   Genes: TAZ1 [A0A0A8L2M8_9SACH]

276. MLCL (2-18:1, 3-16:0, 4-18:1):PC (1-18:1, 2-18:1) acyltransferase, mitochondrial membrane (r_2707), EC 2.3.1.23
   monolysocardiolipin (2-18:1, 3-16:0, 4-18:1) + phosphatidylcholine (1-18:1, 2-18:1) <=> 1-acylglycerophosphocholine (18:1) + cardiolipin (1-18:1, 2-18:1, 3-16:0, 4-18:1)  (mitochondrial membrane)
   Genes: TAZ1 [A0A0A8L2M8_9SACH]

277. MLCL (2-18:1, 3-16:1, 4-18:1):PC (1-18:1, 2-18:1) acyltransferase, mitochondrial membrane (r_2715), EC 2.3.1.23
   monolysocardiolipin (2-18:1, 3-16:1, 4-18:1) + phosphatidylcholine (1-18:1, 2-18:1) <=> 1-acylglycerophosphocholine (18:1) + cardiolipin (1-18:1, 2-18:1, 3-16:1, 4-18:1)  (mitochondrial membrane)
   Genes: TAZ1 [A0A0A8L2M8_9SACH]

278. MLCL (1-16:0, 2-16:1, 4-16:1):PC (1-18:1, 2-18:1) acyltransferase, mitochondrial membrane (r_2723), EC 2.3.1.23
   monolysocardiolipin (1-16:0, 2-16:1, 4-16:1) + phosphatidylcholine (1-18:1, 2-18:1) <=> cardiolipin (1-16:0, 2-16:1, 3-18:1, 4-16:1) + 1-acylglycerophosphocholine (18:1)  (mitochondrial membrane)
   Genes: TAZ1 [A0A0A8L2M8_9SACH]

279. CL (1-16:0, 2-16:1, 3-18:1, 4-16:1) phospholipase (1-position), mitochondrial membrane (r_2587), EC 3.5.1.-
   H2O + cardiolipin (1-16:0, 2-16:1, 3-18:1, 4-16:1) => H+ + palmitate + monolysocardiolipin (2-16:1, 3-18:1, 4-16:1)  (mitochondrial membrane)
   Genes: CLD1 [A0A0A8LCN2_9SACH]

280. MLCL (1-16:0, 2-16:1, 4-16:1):PC (1-16:0, 2-18:1) acyltransferase, mitochondrial membrane (r_2720), EC 2.3.1.23
   monolysocardiolipin (1-16:0, 2-16:1, 4-16:1) + phosphatidylcholine (1-16:0, 2-18:1) <=> cardiolipin (1-16:0, 2-16:1, 3-18:1, 4-16:1) + 1-acylglycerophosphocholine (16:0)  (mitochondrial membrane)
   Genes: TAZ1 [A0A0A8L2M8_9SACH]

281. MLCL (1-16:0, 2-16:1, 4-16:1):PC (1-16:1, 2-18:1) acyltransferase, mitochondrial membrane (r_2721), EC 2.3.1.23
   monolysocardiolipin (1-16:0, 2-16:1, 4-16:1) + phosphatidylcholine (1-16:1, 2-18:1) <=> cardiolipin (1-16:0, 2-16:1, 3-18:1, 4-16:1) + 1-acylglycerophosphocholine (16:1)  (mitochondrial membrane)
   Genes: TAZ1 [A0A0A8L2M8_9SACH]

282. MLCL (1-16:0, 2-16:1, 4-16:1):PC (1-18:0, 2-18:1) acyltransferase, mitochondrial membrane (r_2722), EC 2.3.1.23
   monolysocardiolipin (1-16:0, 2-16:1, 4-16:1) + phosphatidylcholine (1-18:0, 2-18:1) <=> cardiolipin (1-16:0, 2-16:1, 3-18:1, 4-16:1) + 1-acylglycerophosphocholine (18:0)  (mitochondrial membrane)
   Genes: TAZ1 [A0A0A8L2M8_9SACH]

283. MLCL (1-16:0, 2-16:1, 4-18:1):PC (1-18:0, 2-16:1) acyltransferase, mitochondrial membrane (r_2726), EC 2.3.1.23
   monolysocardiolipin (1-16:0, 2-16:1, 4-18:1) + phosphatidylcholine (1-18:0, 2-16:1) <=> cardiolipin (1-16:0, 2-16:1, 3-16:1, 4-18:1) + 1-acylglycerophosphocholine (18:0)  (mitochondrial membrane)
   Genes: TAZ1 [A0A0A8L2M8_9SACH]

284. CL (1-16:0, 2-16:1, 3-16:1, 4-18:1) phospholipase (1-position), mitochondrial membrane (r_2589), EC 3.5.1.-
   H2O + cardiolipin (1-16:0, 2-16:1, 3-16:1, 4-18:1) => H+ + palmitate + monolysocardiolipin (2-16:1, 3-16:1, 4-18:1)  (mitochondrial membrane)
   Genes: CLD1 [A0A0A8LCN2_9SACH]

285. MLCL (1-16:0, 2-16:1, 4-18:1):PC (1-16:0, 2-16:1) acyltransferase, mitochondrial membrane (r_2724), EC 2.3.1.23
   monolysocardiolipin (1-16:0, 2-16:1, 4-18:1) + phosphatidylcholine (1-16:0, 2-16:1) <=> cardiolipin (1-16:0, 2-16:1, 3-16:1, 4-18:1) + 1-acylglycerophosphocholine (16:0)  (mitochondrial membrane)
   Genes: TAZ1 [A0A0A8L2M8_9SACH]

286. MLCL (1-16:0, 2-16:1, 4-18:1):PC (1-16:1, 2-16:1) acyltransferase, mitochondrial membrane (r_2725), EC 2.3.1.23
   monolysocardiolipin (1-16:0, 2-16:1, 4-18:1) + phosphatidylcholine (1-16:1, 2-16:1) <=> cardiolipin (1-16:0, 2-16:1, 3-16:1, 4-18:1) + 1-acylglycerophosphocholine (16:1)  (mitochondrial membrane)
   Genes: TAZ1 [A0A0A8L2M8_9SACH]

287. MLCL (1-16:0, 2-16:1, 4-18:1):PC (1-18:1, 2-16:1) acyltransferase, mitochondrial membrane (r_2727), EC 2.3.1.23
   monolysocardiolipin (1-16:0, 2-16:1, 4-18:1) + phosphatidylcholine (1-18:1, 2-16:1) <=> cardiolipin (1-16:0, 2-16:1, 3-16:1, 4-18:1) + 1-acylglycerophosphocholine (18:1)  (mitochondrial membrane)
   Genes: TAZ1 [A0A0A8L2M8_9SACH]

288. MLCL (1-16:0, 2-16:1, 4-18:1):PC (1-18:1, 2-18:1) acyltransferase, mitochondrial membrane (r_2731), EC 2.3.1.23
   monolysocardiolipin (1-16:0, 2-16:1, 4-18:1) + phosphatidylcholine (1-18:1, 2-18:1) <=> 1-acylglycerophosphocholine (18:1) + cardiolipin (1-16:0, 2-16:1, 3-18:1, 4-18:1)  (mitochondrial membrane)
   Genes: TAZ1 [A0A0A8L2M8_9SACH]

289. MLCL (1-16:1, 2-16:1, 4-18:1):PC (1-18:1, 2-18:1) acyltransferase, mitochondrial membrane (r_2747), EC 2.3.1.23
   monolysocardiolipin (1-16:1, 2-16:1, 4-18:1) + phosphatidylcholine (1-18:1, 2-18:1) <=> 1-acylglycerophosphocholine (18:1) + cardiolipin (1-16:1, 2-16:1, 3-18:1, 4-18:1)  (mitochondrial membrane)
   Genes: TAZ1 [A0A0A8L2M8_9SACH]

290. MLCL (1-18:0, 2-16:1, 4-16:1):PC (1-18:1, 2-16:1) acyltransferase, mitochondrial membrane (r_2751), EC 2.3.1.23
   monolysocardiolipin (1-18:0, 2-16:1, 4-16:1) + phosphatidylcholine (1-18:1, 2-16:1) <=> cardiolipin (1-18:0, 2-16:1, 3-16:1, 4-16:1) + 1-acylglycerophosphocholine (18:1)  (mitochondrial membrane)
   Genes: TAZ1 [A0A0A8L2M8_9SACH]

291. CL (1-18:0, 2-16:1, 3-16:1, 4-16:1) phospholipase (1-position), mitochondrial membrane (r_2591), EC 3.5.1.-
   H2O + cardiolipin (1-18:0, 2-16:1, 3-16:1, 4-16:1) => H+ + monolysocardiolipin (2-16:1, 3-16:1, 4-16:1) + stearate  (mitochondrial membrane)
   Genes: CLD1 [A0A0A8LCN2_9SACH]

292. MLCL (1-18:0, 2-16:1, 4-16:1):PC (1-16:0, 2-16:1) acyltransferase, mitochondrial membrane (r_2748), EC 2.3.1.23
   monolysocardiolipin (1-18:0, 2-16:1, 4-16:1) + phosphatidylcholine (1-16:0, 2-16:1) <=> cardiolipin (1-18:0, 2-16:1, 3-16:1, 4-16:1) + 1-acylglycerophosphocholine (16:0)  (mitochondrial membrane)
   Genes: TAZ1 [A0A0A8L2M8_9SACH]

293. MLCL (1-18:0, 2-16:1, 4-16:1):PC (1-16:1, 2-16:1) acyltransferase, mitochondrial membrane (r_2749), EC 2.3.1.23
   monolysocardiolipin (1-18:0, 2-16:1, 4-16:1) + phosphatidylcholine (1-16:1, 2-16:1) <=> cardiolipin (1-18:0, 2-16:1, 3-16:1, 4-16:1) + 1-acylglycerophosphocholine (16:1)  (mitochondrial membrane)
   Genes: TAZ1 [A0A0A8L2M8_9SACH]

294. MLCL (1-18:0, 2-16:1, 4-16:1):PC (1-18:0, 2-16:1) acyltransferase, mitochondrial membrane (r_2750), EC 2.3.1.23
   monolysocardiolipin (1-18:0, 2-16:1, 4-16:1) + phosphatidylcholine (1-18:0, 2-16:1) <=> cardiolipin (1-18:0, 2-16:1, 3-16:1, 4-16:1) + 1-acylglycerophosphocholine (18:0)  (mitochondrial membrane)
   Genes: TAZ1 [A0A0A8L2M8_9SACH]

295. MLCL (1-16:0, 2-16:1, 4-18:1):PC (1-18:0, 2-18:1) acyltransferase, mitochondrial membrane (r_2730), EC 2.3.1.23
   monolysocardiolipin (1-16:0, 2-16:1, 4-18:1) + phosphatidylcholine (1-18:0, 2-18:1) <=> 1-acylglycerophosphocholine (18:0) + cardiolipin (1-16:0, 2-16:1, 3-18:1, 4-18:1)  (mitochondrial membrane)
   Genes: TAZ1 [A0A0A8L2M8_9SACH]

296. MLCL (1-16:1, 2-16:1, 4-18:1):PC (1-18:0, 2-18:1) acyltransferase, mitochondrial membrane (r_2746), EC 2.3.1.23
   monolysocardiolipin (1-16:1, 2-16:1, 4-18:1) + phosphatidylcholine (1-18:0, 2-18:1) <=> 1-acylglycerophosphocholine (18:0) + cardiolipin (1-16:1, 2-16:1, 3-18:1, 4-18:1)  (mitochondrial membrane)
   Genes: TAZ1 [A0A0A8L2M8_9SACH]

297. MLCL (1-18:0, 2-16:1, 4-16:1):PC (1-18:0, 2-18:1) acyltransferase, mitochondrial membrane (r_2754), EC 2.3.1.23
   monolysocardiolipin (1-18:0, 2-16:1, 4-16:1) + phosphatidylcholine (1-18:0, 2-18:1) <=> cardiolipin (1-18:0, 2-16:1, 3-18:1, 4-16:1) + 1-acylglycerophosphocholine (18:0)  (mitochondrial membrane)
   Genes: TAZ1 [A0A0A8L2M8_9SACH]

298. CL (1-18:0, 2-16:1, 3-18:1, 4-16:1) phospholipase (1-position), mitochondrial membrane (r_2593), EC 3.5.1.-
   H2O + cardiolipin (1-18:0, 2-16:1, 3-18:1, 4-16:1) => H+ + monolysocardiolipin (2-16:1, 3-18:1, 4-16:1) + stearate  (mitochondrial membrane)
   Genes: CLD1 [A0A0A8LCN2_9SACH]

299. MLCL (1-18:0, 2-16:1, 4-16:1):PC (1-16:0, 2-18:1) acyltransferase, mitochondrial membrane (r_2752), EC 2.3.1.23
   monolysocardiolipin (1-18:0, 2-16:1, 4-16:1) + phosphatidylcholine (1-16:0, 2-18:1) <=> cardiolipin (1-18:0, 2-16:1, 3-18:1, 4-16:1) + 1-acylglycerophosphocholine (16:0)  (mitochondrial membrane)
   Genes: TAZ1 [A0A0A8L2M8_9SACH]

300. MLCL (1-18:0, 2-16:1, 4-16:1):PC (1-16:1, 2-18:1) acyltransferase, mitochondrial membrane (r_2753), EC 2.3.1.23
   monolysocardiolipin (1-18:0, 2-16:1, 4-16:1) + phosphatidylcholine (1-16:1, 2-18:1) <=> cardiolipin (1-18:0, 2-16:1, 3-18:1, 4-16:1) + 1-acylglycerophosphocholine (16:1)  (mitochondrial membrane)
   Genes: TAZ1 [A0A0A8L2M8_9SACH]

301. MLCL (1-18:0, 2-16:1, 4-16:1):PC (1-18:1, 2-18:1) acyltransferase, mitochondrial membrane (r_2755), EC 2.3.1.23
   monolysocardiolipin (1-18:0, 2-16:1, 4-16:1) + phosphatidylcholine (1-18:1, 2-18:1) <=> cardiolipin (1-18:0, 2-16:1, 3-18:1, 4-16:1) + 1-acylglycerophosphocholine (18:1)  (mitochondrial membrane)
   Genes: TAZ1 [A0A0A8L2M8_9SACH]

302. MLCL (1-18:0, 2-16:1, 4-18:1):PC (1-18:1, 2-16:1) acyltransferase, mitochondrial membrane (r_2759), EC 2.3.1.23
   monolysocardiolipin (1-18:0, 2-16:1, 4-18:1) + phosphatidylcholine (1-18:1, 2-16:1) <=> cardiolipin (1-18:0, 2-16:1, 3-16:1, 4-18:1) + 1-acylglycerophosphocholine (18:1)  (mitochondrial membrane)
   Genes: TAZ1 [A0A0A8L2M8_9SACH]

303. CL (1-18:0, 2-16:1, 3-16:1, 4-18:1) phospholipase (1-position), mitochondrial membrane (r_2595), EC 3.5.1.-
   H2O + cardiolipin (1-18:0, 2-16:1, 3-16:1, 4-18:1) => H+ + monolysocardiolipin (2-16:1, 3-16:1, 4-18:1) + stearate  (mitochondrial membrane)
   Genes: CLD1 [A0A0A8LCN2_9SACH]

304. MLCL (1-18:0, 2-16:1, 4-18:1):PC (1-16:0, 2-16:1) acyltransferase, mitochondrial membrane (r_2756), EC 2.3.1.23
   monolysocardiolipin (1-18:0, 2-16:1, 4-18:1) + phosphatidylcholine (1-16:0, 2-16:1) <=> cardiolipin (1-18:0, 2-16:1, 3-16:1, 4-18:1) + 1-acylglycerophosphocholine (16:0)  (mitochondrial membrane)
   Genes: TAZ1 [A0A0A8L2M8_9SACH]

305. MLCL (1-18:0, 2-16:1, 4-18:1):PC (1-16:1, 2-16:1) acyltransferase, mitochondrial membrane (r_2757), EC 2.3.1.23
   monolysocardiolipin (1-18:0, 2-16:1, 4-18:1) + phosphatidylcholine (1-16:1, 2-16:1) <=> cardiolipin (1-18:0, 2-16:1, 3-16:1, 4-18:1) + 1-acylglycerophosphocholine (16:1)  (mitochondrial membrane)
   Genes: TAZ1 [A0A0A8L2M8_9SACH]

306. MLCL (1-18:0, 2-16:1, 4-18:1):PC (1-18:0, 2-16:1) acyltransferase, mitochondrial membrane (r_2758), EC 2.3.1.23
   monolysocardiolipin (1-18:0, 2-16:1, 4-18:1) + phosphatidylcholine (1-18:0, 2-16:1) <=> cardiolipin (1-18:0, 2-16:1, 3-16:1, 4-18:1) + 1-acylglycerophosphocholine (18:0)  (mitochondrial membrane)
   Genes: TAZ1 [A0A0A8L2M8_9SACH]

307. MLCL (1-18:0, 2-16:1, 4-18:1):PC (1-18:0, 2-18:1) acyltransferase, mitochondrial membrane (r_2762), EC 2.3.1.23
   monolysocardiolipin (1-18:0, 2-16:1, 4-18:1) + phosphatidylcholine (1-18:0, 2-18:1) <=> 1-acylglycerophosphocholine (18:0) + cardiolipin (1-18:0, 2-16:1, 3-18:1, 4-18:1)  (mitochondrial membrane)
   Genes: TAZ1 [A0A0A8L2M8_9SACH]

308. MLCL (1-18:1, 2-16:1, 4-18:1):PC (1-18:0, 2-18:1) acyltransferase, mitochondrial membrane (r_2778), EC 2.3.1.23
   monolysocardiolipin (1-18:1, 2-16:1, 4-18:1) + phosphatidylcholine (1-18:0, 2-18:1) <=> 1-acylglycerophosphocholine (18:0) + cardiolipin (1-18:1, 2-16:1, 3-18:1, 4-18:1)  (mitochondrial membrane)
   Genes: TAZ1 [A0A0A8L2M8_9SACH]

309. MLCL (1-16:0, 2-18:1, 4-16:1):PC (1-18:0, 2-16:1) acyltransferase, mitochondrial membrane (r_2782), EC 2.3.1.23
   monolysocardiolipin (1-16:0, 2-18:1, 4-16:1) + phosphatidylcholine (1-18:0, 2-16:1) <=> cardiolipin (1-16:0, 2-18:1, 3-16:1, 4-16:1) + 1-acylglycerophosphocholine (18:0)  (mitochondrial membrane)
   Genes: TAZ1 [A0A0A8L2M8_9SACH]

310. CL (1-16:0, 2-18:1, 3-16:1, 4-16:1) phospholipase (1-position), mitochondrial membrane (r_2597), EC 3.5.1.-
   H2O + cardiolipin (1-16:0, 2-18:1, 3-16:1, 4-16:1) => H+ + palmitate + monolysocardiolipin (2-18:1, 3-16:1, 4-16:1)  (mitochondrial membrane)
   Genes: CLD1 [A0A0A8LCN2_9SACH]

311. MLCL (2-18:1, 3-16:1, 4-16:1):PC (1-16:0, 2-18:1) acyltransferase, mitochondrial membrane (r_2680), EC 2.3.1.23
   monolysocardiolipin (2-18:1, 3-16:1, 4-16:1) + phosphatidylcholine (1-16:0, 2-18:1) <=> 1-acylglycerophosphocholine (16:0) + cardiolipin (1-18:1, 2-18:1, 3-16:1, 4-16:1)  (mitochondrial membrane)
   Genes: TAZ1 [A0A0A8L2M8_9SACH]

312. MLCL (2-18:1, 3-16:0, 4-16:1):PC (1-16:0, 2-18:1) acyltransferase, mitochondrial membrane (r_2672), EC 2.3.1.23
   monolysocardiolipin (2-18:1, 3-16:0, 4-16:1) + phosphatidylcholine (1-16:0, 2-18:1) <=> 1-acylglycerophosphocholine (16:0) + cardiolipin (1-18:1, 2-18:1, 3-16:0, 4-16:1)  (mitochondrial membrane)
   Genes: TAZ1 [A0A0A8L2M8_9SACH]

313. MLCL (2-18:1, 3-18:0, 4-16:1):PC (1-16:0, 2-18:1) acyltransferase, mitochondrial membrane (r_2688), EC 2.3.1.23
   monolysocardiolipin (2-18:1, 3-18:0, 4-16:1) + phosphatidylcholine (1-16:0, 2-18:1) <=> 1-acylglycerophosphocholine (16:0) + cardiolipin (1-18:1, 2-18:1, 3-18:0, 4-16:1)  (mitochondrial membrane)
   Genes: TAZ1 [A0A0A8L2M8_9SACH]

314. MLCL (2-18:1, 3-18:1, 4-16:1):PC (1-16:0, 2-18:1) acyltransferase, mitochondrial membrane (r_2696), EC 2.3.1.23
   monolysocardiolipin (2-18:1, 3-18:1, 4-16:1) + phosphatidylcholine (1-16:0, 2-18:1) <=> 1-acylglycerophosphocholine (16:0) + cardiolipin (1-18:1, 2-18:1, 3-18:1, 4-16:1)  (mitochondrial membrane)
   Genes: TAZ1 [A0A0A8L2M8_9SACH]

315. MLCL (2-18:1, 3-16:0, 4-18:1):PC (1-16:0, 2-18:1) acyltransferase, mitochondrial membrane (r_2704), EC 2.3.1.23
   monolysocardiolipin (2-18:1, 3-16:0, 4-18:1) + phosphatidylcholine (1-16:0, 2-18:1) <=> 1-acylglycerophosphocholine (16:0) + cardiolipin (1-18:1, 2-18:1, 3-16:0, 4-18:1)  (mitochondrial membrane)
   Genes: TAZ1 [A0A0A8L2M8_9SACH]

316. MLCL (2-18:1, 3-16:1, 4-18:1):PC (1-16:0, 2-18:1) acyltransferase, mitochondrial membrane (r_2712), EC 2.3.1.23
   monolysocardiolipin (2-18:1, 3-16:1, 4-18:1) + phosphatidylcholine (1-16:0, 2-18:1) <=> 1-acylglycerophosphocholine (16:0) + cardiolipin (1-18:1, 2-18:1, 3-16:1, 4-18:1)  (mitochondrial membrane)
   Genes: TAZ1 [A0A0A8L2M8_9SACH]

317. MLCL (1-16:0, 2-16:1, 4-18:1):PC (1-16:0, 2-18:1) acyltransferase, mitochondrial membrane (r_2728), EC 2.3.1.23
   monolysocardiolipin (1-16:0, 2-16:1, 4-18:1) + phosphatidylcholine (1-16:0, 2-18:1) <=> 1-acylglycerophosphocholine (16:0) + cardiolipin (1-16:0, 2-16:1, 3-18:1, 4-18:1)  (mitochondrial membrane)
   Genes: TAZ1 [A0A0A8L2M8_9SACH]

318. MLCL (1-16:1, 2-16:1, 4-18:1):PC (1-16:0, 2-18:1) acyltransferase, mitochondrial membrane (r_2744), EC 2.3.1.23
   monolysocardiolipin (1-16:1, 2-16:1, 4-18:1) + phosphatidylcholine (1-16:0, 2-18:1) <=> 1-acylglycerophosphocholine (16:0) + cardiolipin (1-16:1, 2-16:1, 3-18:1, 4-18:1)  (mitochondrial membrane)
   Genes: TAZ1 [A0A0A8L2M8_9SACH]

319. MLCL (1-18:0, 2-16:1, 4-18:1):PC (1-16:0, 2-18:1) acyltransferase, mitochondrial membrane (r_2760), EC 2.3.1.23
   monolysocardiolipin (1-18:0, 2-16:1, 4-18:1) + phosphatidylcholine (1-16:0, 2-18:1) <=> 1-acylglycerophosphocholine (16:0) + cardiolipin (1-18:0, 2-16:1, 3-18:1, 4-18:1)  (mitochondrial membrane)
   Genes: TAZ1 [A0A0A8L2M8_9SACH]

320. MLCL (1-18:1, 2-16:1, 4-18:1):PC (1-16:0, 2-18:1) acyltransferase, mitochondrial membrane (r_2776), EC 2.3.1.23
   monolysocardiolipin (1-18:1, 2-16:1, 4-18:1) + phosphatidylcholine (1-16:0, 2-18:1) <=> 1-acylglycerophosphocholine (16:0) + cardiolipin (1-18:1, 2-16:1, 3-18:1, 4-18:1)  (mitochondrial membrane)
   Genes: TAZ1 [A0A0A8L2M8_9SACH]

321. MLCL (1-16:0, 2-18:1, 4-16:1):PC (1-16:0, 2-16:1) acyltransferase, mitochondrial membrane (r_2780), EC 2.3.1.23
   monolysocardiolipin (1-16:0, 2-18:1, 4-16:1) + phosphatidylcholine (1-16:0, 2-16:1) <=> cardiolipin (1-16:0, 2-18:1, 3-16:1, 4-16:1) + 1-acylglycerophosphocholine (16:0)  (mitochondrial membrane)
   Genes: TAZ1 [A0A0A8L2M8_9SACH]

322. MLCL (1-16:0, 2-18:1, 4-16:1):PC (1-16:1, 2-16:1) acyltransferase, mitochondrial membrane (r_2781), EC 2.3.1.23
   monolysocardiolipin (1-16:0, 2-18:1, 4-16:1) + phosphatidylcholine (1-16:1, 2-16:1) <=> cardiolipin (1-16:0, 2-18:1, 3-16:1, 4-16:1) + 1-acylglycerophosphocholine (16:1)  (mitochondrial membrane)
   Genes: TAZ1 [A0A0A8L2M8_9SACH]

323. MLCL (1-16:0, 2-18:1, 4-16:1):PC (1-18:1, 2-16:1) acyltransferase, mitochondrial membrane (r_2783), EC 2.3.1.23
   monolysocardiolipin (1-16:0, 2-18:1, 4-16:1) + phosphatidylcholine (1-18:1, 2-16:1) <=> cardiolipin (1-16:0, 2-18:1, 3-16:1, 4-16:1) + 1-acylglycerophosphocholine (18:1)  (mitochondrial membrane)
   Genes: TAZ1 [A0A0A8L2M8_9SACH]

324. MLCL (1-18:0, 2-16:1, 4-18:1):PC (1-18:1, 2-18:1) acyltransferase, mitochondrial membrane (r_2763), EC 2.3.1.23
   monolysocardiolipin (1-18:0, 2-16:1, 4-18:1) + phosphatidylcholine (1-18:1, 2-18:1) <=> 1-acylglycerophosphocholine (18:1) + cardiolipin (1-18:0, 2-16:1, 3-18:1, 4-18:1)  (mitochondrial membrane)
   Genes: TAZ1 [A0A0A8L2M8_9SACH]

325. MLCL (1-18:1, 2-16:1, 4-18:1):PC (1-18:1, 2-18:1) acyltransferase, mitochondrial membrane (r_2779), EC 2.3.1.23
   monolysocardiolipin (1-18:1, 2-16:1, 4-18:1) + phosphatidylcholine (1-18:1, 2-18:1) <=> 1-acylglycerophosphocholine (18:1) + cardiolipin (1-18:1, 2-16:1, 3-18:1, 4-18:1)  (mitochondrial membrane)
   Genes: TAZ1 [A0A0A8L2M8_9SACH]